model (mjenior/Klebsiella_2021): Pyruvate metabolism
Organism: Klebsiella pneumoniae subsp. pneumoniae MGH 78578
6 reactions and 19 genes.
The model file names no subsystems; reactions are grouped by the subsystem or pathway that their identifiers have in BiGG, VMH, KEGG or MetaCyc, so a group may be only a fragment of its pathway.

- Acetaldehyde + CoA + NAD+ <=> Acetyl-CoA + H+ + NADH in the cytosol. Acetaldehyde dehydrogenase (acetylating) (EC 1.2.1.10), encoded by adhE [KPN_02199] or mhpF [KPN_02118]. Rhea 23290, 23291; KEGG R00228; MetaNetX MNXR95210.
- Acetyl-CoA + Phosphate => Acetyl phosphate + CoA in the cytosol. Phosphotransacetylase (EC 2.3.1.8), encoded by eutI [KPN_02792] or pta [KPN_02688]. Rhea 19521, 19523; KEGG R00230; MetaNetX MNXR103319.
- Acetyl phosphate + ADP C10H12N5O10P2 => Acetate + ATP C10H12N5O13P3 in the cytosol. Acetate kinase (EC 2.7.2.15, 2.7.2.1), encoded by purT [KPN_02364] or ackA [KPN_02687] or tdcD [KPN_02293]. Rhea 11354, 11355; KEGG R00315; MetaNetX MNXR95269.
- Acetaldehyde + H+ + NADH => Ethanol + NAD+ in the cytosol. Alcohol dehydrogenase (ethanol) (EC 1.1.1.71, 1.1.1.1), encoded by adhE [KPN_02199] or adhP [KPN_01853] or KPN_01952. Rhea 25292, 25290; KEGG R00754; MetaNetX MNXR95725.
- CoA + Pyruvate => Acetyl-CoA + Formate in the cytosol. Pyruvate formate lyase (EC 2.3.1.54), encoded by (yfiD [KPN_02902] and pflA [KPN_00930]) or (pflB [KPN_00931] and pflA [KPN_00930]) or (yfiD [KPN_02902] and pflA [KPN_00930] and pflB [KPN_00931]). Rhea 11847, 11845; KEGG R00212; MetaNetX MNXR102514.
- Formate + H+ => CO2 + Hydrogen in the cytosol. Formate-hydrogen lyase, encoded by hycE [KPN_03058] and fdhF [KPN_04482] and hycF [KPN_03057] and hycB [KPN_03061] and hycC [KPN_03060] and hycG [KPN_03056] and hycD [KPN_03059]. Rhea 27611, 27610; MetaNetX MNXR99594.